Peptidoglycan biosynthesis in Bifidobacterium pullorum subsp. gallinarum
Subsystem of 78344.0 (lanl/friendlyNets), a genome-scale metabolic model of Bifidobacterium pullorum subsp. gallinarum. It holds 8 reactions and 7 genes.
The model file names no subsystems; reactions are grouped by the subsystem or pathway that their identifiers have in BiGG, VMH, KEGG or MetaCyc, so a group may be only a fragment of its pathway.

1. UDP-N-acetylmuramoyl-L-alanyl-D-glutamate:L-lysine gamma-ligase (ADP-forming) (rxn02009_c0), EC 6.3.2.7
   L-Lysine + UDP-N-acetylmuramoyl-L-alanyl-D-glutamate + ATP -> UDP-N-acetylmuramoyl-L-alanyl-D-glutamyl-L-lysine + ADP + Phosphate + H+  (cytosol)
   Genes: WP_129237006.1

2. UDP-N-acetylmuramoyl-L-alanyl-D-glutamyl-L-lysine:alanyl-D-alanine (rxn03141_c0), EC 6.3.2.10
   Ala-Ala + UDP-N-acetylmuramoyl-L-alanyl-gamma-D-glutamyl-L-lysine + ATP -> ADP + Phosphate + H+ + UDPMurAc(oyl-L-Ala-D-gamma-Glu-L-Lys-D-Ala-D-Ala)  (cytosol)
   Genes: WP_129238274.1

3. UDPMurAc(oyl-L-Ala-D-gamma-Glu-L-Lys-D-Ala-D-Ala):undecaprenyl-phosphate phospho-N-acetylmuramoyl-pentapeptide-transferase (rxn03903_c0), EC 2.7.8.13
   Undecaprenylphosphate + UDPMurAc(oyl-L-Ala-D-gamma-Glu-L-Lys-D-Ala-D-Ala) <-> MurAc(oyl-L-Ala-D-gamma-Glu-L-Lys-D-Ala-D-Ala)-diphospho- undecaprenol + UMP  (cytosol)
   Genes: WP_129237007.1

4. UDP-N-acetylmuramoyl-L-alanyl-gamma-D-glutamyl-meso-2,6-diaminopimeloyl-D-alanyl-D-alanine:undecaprenyl-phosphate phospho-N-acetylmuramoyl-pentapeptide-transferase (rxn03904_c0), EC 2.7.8.13
   UDP-N-acetylmuramoyl-L-alanyl-D-glutamyl-6-carboxy-L-lysyl-D-alanyl- D-alanine + Undecaprenylphosphate <-> UMP + Undecaprenyl-diphospho-N-acetylmuramoyl-L-alanyl-D-glutamyl-meso-2-6-diaminopimeloyl-D-alanyl-D-alanine  (cytosol)
   Genes: WP_129237007.1

5. UDP-N-acetyl-D-glucosamine:undecaprenyl-diphospho-N-acetylmuramoyl-L-alanyl-gamma-D-glutamyl-meso-2,6-diaminopimeloyl-D-alanyl-D-alanine 4-beta-N-acetylglucosaminlytransferase (rxn03408_c0), EC 2.4.1.227
   UDP-N-acetylglucosamine + Undecaprenyl-diphospho-N-acetylmuramoyl-L-alanyl-D-glutamyl-meso-2-6-diaminopimeloyl-D-alanyl-D-alanine <-> UDP + Undecaprenyl-diphospho-N-acetylmuramoyl--N-acetylglucosamine-L-ala-D-glu-meso-2-6-diaminopimeloyl-D-ala-D-ala  (cytosol)
   Genes: WP_043168503.1

6. UDP-N-acetyl-D-glucosamine:N-acetyl-alpha-D-muramyl(oyl-L-Ala-gamma-D-Glu-L-Lys-D-Ala-D-Ala)-diphosphoundecaprenol 4-beta-N-acetylglucosaminlytransferase (rxn03933_c0), EC 2.4.1.227
   UDP-N-acetylglucosamine + MurAc(oyl-L-Ala-D-gamma-Glu-L-Lys-D-Ala-D-Ala)-diphospho- undecaprenol <-> UDP + Undecaprenyl-diphospho-N-acetylmuramoyl-(N-acetylglucosamine)-L-alanyl-gamma-D-glutamyl-L-lysyl-D-alanyl-D-alanine  (cytosol)
   Genes: WP_043168503.1

7. Undecaprenyl-diphospho-N-acetylmuramoyl-(N-acetylglucosamine)-L-alanyl-gamma-D-glutamyl-L-lysyl-D-alanyl-D-alanine:ammonia ligase (ADP-forming) (rxn03407_c0), EC 6.3.5.-
   Undecaprenyl-diphospho-N-acetylmuramoyl-(N-acetylglucosamine)-L-alanyl-gamma-D-glutamyl-L-lysyl-D-alanyl-D-alanine + ATP + NH3 -> Undecaprenyl-diphospho-N-acetylmuramoyl-(N-acetylglucosamine)-L-alanyl-D-isoglutaminyl-L-lysyl-D-alanyl-D-alanine + ADP + Phosphate + H+  (cytosol)
   Genes: WP_033507609.1 or WP_129237715.1

8. Undecaprenyl-diphosphate phosphohydrolase (rxn03901_c0), EC 3.6.1.27
   H2O + Bactoprenyl diphosphate -> Phosphate + 2 H+ + Undecaprenylphosphate  (cytosol)
   Genes: WP_129237344.1

Genes: WP_043168503.1, WP_129237007.1, WP_129237006.1, WP_033507609.1, WP_129237715.1, WP_129238274.1, WP_129237344.1